Quorum sensing - Cronobacter sakazakii Sp291
KEGG pathway csz02024
Organism: Cronobacter sakazakii Sp291 (Prokaryotes > Bacteria > Enterobacteria > Cronobacter)
The steps and any description are KEGG's general ones. This genome's genes are matched to them by orthology.
Class: Cellular Processes > Cellular community - prokaryotes

Interactions and regulation (reference wiring, genes placed by orthology)
* Key: -> activation, -| inhibition, => induced expression, =| repressed expression, --- binding, -+- dissociation, ..> indirect effect, -/- lost interaction, ... state change.
* CSSP291_03480 [glrK] -> CSSP291_03490 [glrR] (phosphorylation)
* CSSP291_02905 [luxS] is linked to R-THMF (relation type not given)
* CSSP291_07665 [rpfF] is linked to CSSP291_07670 [gmr] via cis-2-Dodecenoic acid
* CSSP291_07670 [gmr] ..> CSSP291_03155 [bapA]
* CSSP291_20160 [crp] => CSSP291_00415 [zur]

Genes
* CSSP291_02905: S-ribosylhomocysteinase [K07173; EC 4.4.1.21]
* hfq (CSSP291_00805): RNA-binding protein Hfq [K03666]
* CSSP291_07545: anthranilate synthase component I [K01657; EC 4.1.3.27]
* CSSP291_03255: phospho-2-dehydro-3-deoxyheptonate aldolase [K01626; EC 2.5.1.54]
* CSSP291_10005: phospho-2-dehydro-3-deoxyheptonate aldolase [K01626; EC 2.5.1.54]
* CSSP291_12280: phospho-2-dehydro-3-deoxyheptonate aldolase [K01626; EC 2.5.1.54]
* CSSP291_03480: sensory histidine kinase GlrK [K07711; EC 2.7.13.3]
* CSSP291_03490: response regulator GlrR [K07715]
* CSSP291_06550: transcriptional activator FlhD [K02403]
* CSSP291_06555: transcriptional activator FlhC [K02402]
* CSSP291_12505: KDP operon transcriptional regulatory protein KdpE [K07667]
* CSSP291_06425: DNA-binding transcriptional activator SdiA [K07782]
* CSSP291_09225: hypothetical protein [K02055]
* CSSP291_09210: ABC transporter permease [K02053]
* CSSP291_09215: hypothetical protein [K02054]
* CSSP291_09220: hypothetical protein [K02052]
* CSSP291_19725: leucine ABC transporter subunit substrate-binding protein LivK [K01999]
* CSSP291_19740: branched-chain amino acid transporter permease subunit LivH [K01997]
* livM (CSSP291_19745): leucine/isoleucine/valine transporter permease subunit [K01998]
* livG (CSSP291_19750): leucine/isoleucine/valine transporter ATP-binding subunit [K01995]
* livF (CSSP291_19755): leucine/isoleucine/valine transporter ATP-binding subunit [K01996]
* rcsA (CSSP291_05895): colanic acid capsular biosynthesis activation protein A [K07781]
* CSSP291_07665: enoyl-CoA hydratase [K13816]
* CSSP291_07670: RNase II stability modulator [K14051; EC 3.1.4.52]
* CSSP291_03155: hypothetical protein [K20276]
* CSSP291_07100: long-chain-fatty-acid--CoA ligase [K01897; EC 6.2.1.3]
* CSSP291_06375: hypothetical protein [K01897; EC 6.2.1.3]
* CSSP291_20160: DNA-binding transcriptional dual regulator Crp [K10914]
* CSSP291_00415: zinc uptake transcriptional repressor [K09823]
* ribA (CSSP291_07605): GTP cyclohydrolase II [K01497; EC 3.5.4.25]
* ribD (CSSP291_13745): bifunctional diaminohydroxyphosphoribosylaminopyrimidine deaminase/5-amino-6-(5-phosphoribosylamino)uracil reductase [K11752; EC 3.5.4.26, 1.1.1.193]
* CSSP291_09090: hypothetical protein [K09936]
* CSSP291_14100: hypothetical protein [K09936]
* CSSP291_14105: hypothetical protein [K09936]
* CSSP291_08255: RND efflux system outer membrane lipoprotein [K18139]
* CSSP291_07440: oligopeptide ABC transporter substrate-binding protein OppA [K15580]
* CSSP291_11075: hypothetical protein [K15580]
* CSSP291_08090: murein tripeptide ABC transporter periplasmic substrate-binding protein [K15580]
* oppB (CSSP291_07445): oligopeptide transporter permease [K15581]
* CSSP291_07450: oligopeptide ABC transporter permease OppC [K15582]
* oppD (CSSP291_07455): oligopeptide transporter ATP-binding component [K15583]
* CSSP291_07460: oligopeptide ABC transporter ATP-binding protein OppF [K10823]
* CSSP291_09040: hypothetical protein [K02035]
* CSSP291_09275: hypothetical protein [K02035]
* CSSP291_09050: binding-protein-dependent transport systems inner membrane component 2 [K02033]
* CSSP291_09045: binding-protein-dependent transport systems inner membrane component [K02034]
* CSSP291_09290: hypothetical protein [K02034]
* CSSP291_09295: hypothetical protein [K02031]
* CSSP291_18405: membrane protein insertase [K03217]
* secE (CSSP291_17145): preprotein translocase subunit SecE [K03073]
* CSSP291_16550: preprotein translocase IISP family [K03075]
* CSSP291_00110: preprotein translocase subunit SecY [K03076]
* yajC (CSSP291_13775): preprotein translocase subunit YajC [K03210]
* CSSP291_14995: preprotein translocase subunit SecA [K03070; EC 7.4.2.8]
* CSSP291_19690: signal recognition particle-docking protein FtsY [K03110]
* CSSP291_19080: preprotein translocase subunit SecB [K03071]
* CSSP291_03220: signal recognition particle protein [K03106; EC 3.6.5.4]
